One subsystem of Path2Models BMID000000142253, a genome-scale metabolic model of Listeria monocytogenes La111: 2 reactions and 3 genes.
The model assigns no subsystems; reactions are grouped by the KEGG pathway of their KEGG reaction, so a group may be only a fragment of its pathway. Arrows are two-way because the pipeline did not curate directions.

1. L-tyrosine:2-oxoglutarate aminotransferase, EC 2.6.1.1, 2.6.1.5, 2.6.1.57, 2.6.1.9
   2-oxoglutarate + L-tyrosine zwitterion ⇌ 3-(4-hydroxyphenyl)pyruvate + L-glutamate  (intracellular)
   Genes: BN418_2279 or BN418_2311

2. Prephenate:NAD+ oxidoreductase(decarboxylating), EC 1.3.1.12, 1.3.1.43, 1.3.1.52
   prephenate + NAD(+) ⇌ NADH(2-) + CO(2) + 3-(4-hydroxyphenyl)pyruvate  (intracellular)
   Genes: BN418_2310

Subsystem: Novobiocin biosynthesis